One subsystem of Gut microbiome atlas model msp_1793, a genome-scale metabolic model of Prevotella denticola (metagenomic species pangenome msp_1793): 11 reactions.
The model file names no subsystems; reactions are grouped by the subsystem or pathway that their identifiers have in BiGG, VMH, KEGG or MetaCyc, so a group may be only a fragment of its pathway.

reaction | equation | compartment | EC | gene rule | PMID
sn-Glycero-3-phosphocholine glycerophosphohydrolase | H2O + Glycerophosphocholine => Glycerol-3-phosphate + Choline | cytosol | 3.1.4.2, 3.1.4.46 | - | -
sn-Glycerol-3-phosphate:(acceptor) 2-oxidoreductase | FAD + Glycerol-3-phosphate <=> Glycerone-phosphate + FADH2 | cytosol | 1.1.99.5 | - | -
sn-Glycerol-3-phosphate:NAD+ 2-oxidoreductase | NADH + H+ + Glycerone-phosphate => NAD + Glycerol-3-phosphate | cytosol | 1.1.1.8, 1.1.1.94, 1.1.1.261 | - | -
CTP:sn-glycerol-3-phosphate cytidylyltransferase | CTP + Glycerol-3-phosphate <=> PPi + CDPglycerol | cytosol | 2.7.7.39 | - | -
CDPglycerol phosphoglycerohydrolase | H2O + CDPglycerol => CMP + Glycerol-3-phosphate | cytosol | 3.6.1.16 | - | -
sn-Glycero-3-phosphoethanolamine glycerophosphohydrolase | H2O + Glycerophosphoethanolamine => Glycerol-3-phosphate + Aminoethanol | cytosol | 3.1.4.2, 3.1.4.46 | - | -
CTP:choline-phosphate cytidylyltransferase | CTP + Phosphocholine <=> PPi + CDPcholine | cytosol | 2.7.7.15 | - | -
CTP:phosphatidate cytidyltransferase | CTP + 1,2-diacyl-sn-glycerol 3-phosphate <=> PPi + CDP-diacylglycerol | cytosol | 2.7.7.41 | - | -
Phosphatidylglycerophosphate phosphohydrolase | H2O + Phosphatidylglycerophosphate => Phosphate + H+ + Phosphatidylglycerol | cytosol | 3.1.3.27 | - | -
cardiolipin synthase | 2 Phosphatidylglycerol <=> Glycerol + Cardiolipin | cytosol | 2.7.8.- | - | -
Phsophatidyl-L-serine carboxy-lyase | H+ + ps_BS => CO2 + Phosphatidylethanolamine | cytosol | 4.1.1.65 | - | -

Subsystem: Glycerophospholipid metabolism